Tryptophan metabolism in Streptococcus vestibularis
Subsystem of 1343.68 (emmamglass/ProbioticsAndWomensHealth), a genome-scale metabolic model of Streptococcus vestibularis. It holds 6 reactions and 6 genes.
The model file names no subsystems; reactions are grouped by the subsystem or pathway that their identifiers have in BiGG, VMH, KEGG or MetaCyc, so a group may be only a fragment of its pathway.
Identifiers like mmai:sS8_3505 are KEGG genes, often of other species, which seem to stand in for this genome's matching genes.

- N-Formylkynurenine + H2O <=> Formate + L-Kynurenine + H+ in the cytosol. Arylformamidase (EC 3.5.1.9), encoded by smu:SMU_1172c.
- 5-Hydroxy-N-formylkynurenine + H2O <=> 5-Hydroxykynurenine + Formate + H+ in the cytosol. Aryl-formylamine amidohydrolase (EC 3.5.1.9), encoded by smu:SMU_1172c.
- Formylanthranilate + H2O <=> Formate + H+ + Anthranilate in the cytosol. N-Formylanthranilate amidohydrolase (EC 3.5.1.9), encoded by smu:SMU_1172c.
- o-Aminomuconate + H2O => 4-Oxalocrotonate + NH3 in the cytosol. 2-Aminomuconate Aminohydrolase (EC 3.5.99.5), encoded by mmai:sS8_3505.
- Serotonin + Acetyl-CoA => N-Acetylserotonin + CoA + H+ in the cytosol. Acetyl-CoA:aralkylamine N-acetyltransferase (EC 2.3.1.87), encoded by pcm:AY601_2531.
- Indole-3-acetamide + H2O => Indoleacetate + NH3 in the cytosol. Indole Acetamide Hydrolase (EC 3.5.1.4), encoded by fbt:D770_25305 or lagg:B0E33_10030 or vei:Veis_0353.

Genes: smu:SMU_1172c, mmai:sS8_3505, pcm:AY601_2531, fbt:D770_25305, lagg:B0E33_10030, vei:Veis_0353